Pathway: Folate biosynthesis - Streptococcus thermophilus LMD-9
KEGG pathway ste00790
Organism: Streptococcus thermophilus LMD-9 (Prokaryotes > Bacteria > Bacilli > Streptococcus)
Projected from a reference pathway through KEGG orthologs, so not all of it need apply to this organism.
Class: Metabolism > Metabolism of cofactors and vitamins

PreQ1 biosynthesis, GTP => 7-Aminomethyl-7-deazaguanine (module M00988, partly present):
1. GTP => Formamidopyrimidine nucleoside triphosphate. Reaction R00428. No gene is listed for this step.
2. Formamidopyrimidine nucleoside triphosphate => 2,5-Diaminopyrimidine nucleoside triphosphate. Reaction R05046. No gene is listed for this step.
3. 2,5-Diaminopyrimidine nucleoside triphosphate => 2,5-Diamino-6-(5'-triphosphoryl-3',4'-trihydroxy-2'-oxopentyl)-amino-4-oxopyrimidine. Reaction R05048. No gene is listed for this step.
4. 2,5-Diamino-6-(5'-triphosphoryl-3',4'-trihydroxy-2'-oxopentyl)-amino-4-oxopyrimidine => 7,8-Dihydroneopterin 3'-triphosphate. Reaction R04639. No gene is listed for this step.
5. 7,8-Dihydroneopterin 3'-triphosphate => 6-Carboxy-5,6,7,8-tetrahydropterin. 7,8-Dihydroneopterin 3'-triphosphate + H2O <=> 6-Carboxy-5,6,7,8-tetrahydropterin + Acetaldehyde + Triphosphate (R09959, EC 4.1.2.50). Catalysed by 6-pyruvoyltetrahydropterin/6-carboxytetrahydropterin synthase: STER_0870.
6. 6-Carboxy-5,6,7,8-tetrahydropterin => 7-Carboxy-7-carbaguanine. 6-Carboxy-5,6,7,8-tetrahydropterin <=> 7-Carboxy-7-carbaguanine + Ammonia (R10002, EC 4.3.99.3). Catalysed by 7-carboxy-7-deazaguanine synthase: STER_0871.
7. 7-Carboxy-7-carbaguanine => 7-Cyano-7-carbaguanine. 2 ATP + Ammonia + 7-Carboxy-7-carbaguanine <=> 2 AMP + 2 Diphosphate + 7-Cyano-7-carbaguanine (R09978, EC 6.3.4.20). Catalysed by 7-cyano-7-deazaguanine synthase: STER_0869.
8. 7-Cyano-7-carbaguanine => 7-Aminomethyl-7-carbaguanine. 7-Aminomethyl-7-carbaguanine + 2 NADP+ <=> 7-Cyano-7-carbaguanine + 2 NADPH + 2 H+ (R07605, EC 1.7.1.13). Catalysed by 7-cyano-7-deazaguanine reductase: STER_0872.

Further reactions:
- 7,8-Dihydroneopterin => 6-(Hydroxymethyl)-7,8-dihydropterin. 7,8-Dihydroneopterin <=> Glycolaldehyde + 6-(Hydroxymethyl)-7,8-dihydropterin (R03504, EC 4.1.2.25). Catalysed by 7,8-dihydroneopterin aldolase/epimerase/oxygenase: STER_1499.
- 6-(Hydroxymethyl)-7,8-dihydropterin => 6-Hydroxymethyl-7,8-dihydropterin diphosphate. ATP + 6-(Hydroxymethyl)-7,8-dihydropterin <=> AMP + 6-Hydroxymethyl-7,8-dihydropterin diphosphate (R03503, EC 2.7.6.3). Catalysed by 2-amino-4-hydroxy-6-hydroxymethyldihydropteridine diphosphokinase: STER_1498.
- Dihydropteroate => Dihydrofolate. ATP + Dihydropteroate + L-Glutamate <=> ADP + Orthophosphate + Dihydrofolate (R02237, EC 6.3.2.12, 6.3.2.17). Catalysed by dihydrofolate synthase / folylpolyglutamate synthase: STER_1504, STER_0448.
- Dihydrofolate <=> Tetrahydrofolate. Tetrahydrofolate + NAD+ <=> Dihydrofolate + NADH + H+ (R00936, EC 1.5.1.3). Catalysed by dihydrofolate reductase: STER_0623.
- Dihydrofolate <=> Tetrahydrofolate. Tetrahydrofolate + NADP+ <=> Dihydrofolate + NADPH + H+ (R00939, EC 1.5.1.3). Catalysed by dihydrofolate reductase: STER_0623.
- 7,8-Dihydroneopterin 3'-triphosphate => 6-Pyruvoyltetrahydropterin. 7,8-Dihydroneopterin 3'-triphosphate <=> 6-Pyruvoyltetrahydropterin + Triphosphate (R04286, EC 4.2.3.12). Catalysed by 6-pyruvoyltetrahydropterin/6-carboxytetrahydropterin synthase: STER_0870.
- 7,8-Dihydroneopterin => 7,8-Dihydroxanthopterin. 7,8-Dihydroneopterin + Oxygen <=> 7,8-Dihydroxanthopterin + Formate + Glycolaldehyde (R11037, EC 1.13.11.81). Catalysed by 7,8-dihydroneopterin aldolase/epimerase/oxygenase: STER_1499.
- 7,8-Dihydroneopterin <=> 7,8-Dihydromonapterin (R11073, EC 5.1.99.8). Catalysed by 7,8-dihydroneopterin aldolase/epimerase/oxygenase: STER_1499.
- Dihydrofolate <=> Folate. Dihydrofolate + NAD+ <=> Folate + NADH + H+ (R02235, EC 1.5.1.3). Catalysed by dihydrofolate reductase: STER_0623.
- Folate => Tetrahydrofolate. Tetrahydrofolate + 2 NAD+ <=> Folate + 2 NADH + 2 H+ (R00937, EC 1.5.1.3). Catalysed by dihydrofolate reductase: STER_0623.
- Tetrahydrofolate <=> THF-L-glutamate. ATP + Tetrahydrofolate + L-Glutamate <=> ADP + Orthophosphate + THF-L-glutamate (R00942, EC 6.3.2.17). Catalysed by dihydrofolate synthase / folylpolyglutamate synthase: STER_1504, STER_0448.
- Folate => Tetrahydrofolate. Tetrahydrofolate + 2 NADP+ <=> Folate + 2 NADPH + 2 H+ (R00940, EC 1.5.1.3). Catalysed by dihydrofolate reductase: STER_0623.
- Dihydrofolate <=> Folate. Dihydrofolate + NADP+ <=> Folate + NADPH + H+ (R02236, EC 1.5.1.3). Catalysed by dihydrofolate reductase: STER_0623.
- 7,8-Dihydrobiopterin => Tetrahydrobiopterin. Tetrahydrobiopterin + NADP+ <=> 7,8-Dihydrobiopterin + NADPH + H+ (R11765, EC 1.5.1.3). Catalysed by dihydrofolate reductase: STER_0623.
- Chorismate => 4-Amino-4-deoxychorismate. Chorismate + L-Glutamine <=> 4-Amino-4-deoxychorismate + L-Glutamate (R01716, EC 2.6.1.85). Catalysed by para-aminobenzoate synthetase / 4-amino-4-deoxychorismate lyase: STER_0809.
- 4-Amino-4-deoxychorismate => 4-Aminobenzoate. 4-Amino-4-deoxychorismate <=> 4-Aminobenzoate + Pyruvate (R05553, EC 4.1.3.38). Catalysed by para-aminobenzoate synthetase / 4-amino-4-deoxychorismate lyase: STER_0809.
- THF-polyglutamate <=> THF-polyglutamate. ATP + THF-polyglutamate(n) + L-Glutamate <=> ADP + Orthophosphate + THF-polyglutamate(n+1) (R04241, EC 6.3.2.17). Catalysed by dihydrofolate synthase / folylpolyglutamate synthase: STER_1504, STER_0448.
